Pantothenate and coa biosynthesis in an organism or community that the file does not name
Subsystem of tarmodelcandida (hongzhonglu/AlphaGEM), a genome-scale metabolic model of an organism or community that the file does not name. It holds 9 reactions and 7 genes.

1. 2-dehydropantoate 2-reductase (r_0019), EC 1.1.1.169
   2-dehydropantoate + H+ + NADPH => (R)-pantoate + NADP(+)  (cytosol)
   Genes: A0A1D8PP61

2. pantothenate synthase (r_0843), EC 6.3.2.1
   (R)-pantoate + ATP + beta-alanine => (R)-pantothenate + AMP + diphosphate + H+  (cytosol)
   Genes: A0A1D8PS97

3. pantothenate kinase (r_0842), EC 2.7.1.33
   (R)-pantothenate + ATP => (R)-4'-phosphopantothenic acid + ADP + H+  (cytosol)
   Genes: A0A1D8PQ17

4. phosphopantothenate-cysteine ligase (r_0905), EC 6.3.2.5
   (R)-4'-phosphopantothenic acid + CTP + L-cysteine => CMP + diphosphate + H+ + N-[(R)-4-phosphonopantothenoyl]-L-cysteine  (cytosol)
   Genes: A0A1D8PKB0

5. 3-methyl-2-oxobutanoate hydroxymethyltransferase (r_0063), EC 2.1.2.11
   3-methyl-2-oxobutanoate + 5,10-methylenetetrahydrofolate + H2O => 2-dehydropantoate + THF  (mitochondrion)
   Genes: Q5ABB3

6. pantetheine-phosphate adenylyltransferase (r_0841), EC 2.7.7.3
   ATP + H+ + pantetheine 4'-phosphate => 3'-dephospho-CoA + diphosphate  (cytosol)
   Genes: A0A1D8PII4
   Evidence: PMID 19266201

7. dephospho-CoA kinase (r_1736)
   3'-dephospho-CoA + ATP => ADP + CoA + H+  (cytosol)
   Genes: Q5AK15

8. panthetheine-phosphate adenylyltransferase (r_1997)
   ATP + H+ + pantetheine 4'-phosphate => 3'-dephospho-CoA + diphosphate  (mitochondrion)

9. dephospho-CoA kinase (r_0334), EC 2.7.1.24
   3'-dephospho-CoA + ATP => ADP + CoA + H+  (mitochondrion)
   Genes: Q5AK15